Starch and sucrose metabolism in Limosilactobacillus ingluviei
Subsystem of Limosilactobacillus_ingluviei_MAG_02_testmultiplegenomes (TheMEMOLab/SalmonMicrobialGenomeAtlas_SMGA), a genome-scale metabolic model of Limosilactobacillus ingluviei. It holds 4 reactions and 3 genes.

- cellobiose + H2O → 2 D-glucose in the cytosol. 1,4-beta-D-Glucan glucohydrolase (EC 3.2.1.21, 3.2.1.74), encoded by Limosilactobacillus_ingluviei_MAG_02__testmultiplegenomes.RAST.CDS.348.
- H2O + Isomaltose, Brachiose → 2 D-glucose in the cytosol. Isomaltose 6-alpha-D-glucanohydrolase, encoded by Limosilactobacillus_ingluviei_MAG_02__testmultiplegenomes.RAST.CDS.361 or Limosilactobacillus_ingluviei_MAG_02__testmultiplegenomes.RAST.CDS.362.
- H2O + Maltotetraose → D-glucose + maltotriose in the cytosol. Maltodextrin glucosidase (maltotetraose), encoded by Limosilactobacillus_ingluviei_MAG_02__testmultiplegenomes.RAST.CDS.362 or Limosilactobacillus_ingluviei_MAG_02__testmultiplegenomes.RAST.CDS.361.
- H2O + maltoheptaose → D-glucose + Maltohexaose in the cytosol. Maltodextrin glucosidase (maltoheptaose) (EC 3.2.1.20), encoded by Limosilactobacillus_ingluviei_MAG_02__testmultiplegenomes.RAST.CDS.361 or Limosilactobacillus_ingluviei_MAG_02__testmultiplegenomes.RAST.CDS.362.

Genes: Limosilactobacillus_ingluviei_MAG_02__testmultiplegenomes.RAST.CDS.348, Limosilactobacillus_ingluviei_MAG_02__testmultiplegenomes.RAST.CDS.361, Limosilactobacillus_ingluviei_MAG_02__testmultiplegenomes.RAST.CDS.362